Phenylalanine metabolism in Blattabacterium sp. (Blaberus giganteus)
Subsystem of Path2Models BMID000000142670, a genome-scale metabolic model of Blattabacterium sp. (Blaberus giganteus). It holds 4 reactions and 2 genes.
The model assigns no subsystems; reactions are grouped by the KEGG pathway of their KEGG reaction, so a group may be only a fragment of its pathway. Arrows are two-way because the pipeline did not curate directions.

reaction | equation | compartment | EC | gene rule | PMID
MNXR32168_i: L-Phenylalanine:2-oxoglutarate aminotransferase | 2-oxoglutarate + L-phenylalanine <=> keto-phenylpyruvate + L-glutamate | intracellular | 2.6.1.1, 2.6.1.24, 2.6.1.42, 2.6.1.5, 2.6.1.57, 2.6.1.58, 2.6.1.60, 2.6.1.7, 2.6.1.9 | BGIGA_201 or BGIGA_279 | -
MNXR7121_i: L-phenylalanine:NAD+ oxidoreductase (deaminating) | H2O + NAD(+) + L-phenylalanine <=> H(+) + NADH(2-) + NH4(+) + keto-phenylpyruvate | intracellular | 1.4.1.20, 1.4.1.9 | BGIGA_201 or BGIGA_279 | -
MNXR10200_i: L-Phenylalanine:oxygen oxidoreductase (deaminating) | H2O + dioxygen + L-phenylalanine <=> NH4(+) + keto-phenylpyruvate + hydrogen peroxide | intracellular | 1.4.3.2 | BGIGA_201 or BGIGA_279 | -
MNXR8072_i: L-phenylalanine:pyruvate aminotransferase | pyruvate + L-phenylalanine <=> keto-phenylpyruvate + L-alanine zwitterion | intracellular | 2.6.1.58 | BGIGA_201 or BGIGA_279 | -